One subsystem of SRR9220337.asm1 (Gibbons-Lab/2021_microbiome_course_data), a genome-scale metabolic model of an organism or community that the file does not name: 11 reactions and 21 genes.
The model file names no subsystems; reactions are grouped by the subsystem or pathway that their identifiers have in BiGG, VMH, KEGG or MetaCyc, so a group may be only a fragment of its pathway.

reaction | equation | compartment | EC | gene rule | PMID
Alanine racemase | L-Alanine ⇌ D-Alanine | cytosol | 5.1.1.1 | k141_248_45 or k141_338_17 or k141_630_17 | -
D-Amino acid dehydrogenase | D-Alanine + FAD + H2O → FADH2 + Ammonium + Pyruvate | cytosol | 1.4.99.1 | k141_338_16 | -
L-alanine transaminase | 2-Oxoglutarate + L-Alanine ⇌ L-Glutamate + Pyruvate | cytosol | 2.6.1.2 | k141_466_110 or k141_466_257 or k141_642_20 | -
Aspartate transaminase | 2-Oxoglutarate + L-Aspartate ⇌ L-Glutamate + Oxaloacetate | cytosol | 2.6.1.1 | k141_248_46 or k141_466_110 or k141_466_257 or k141_631_8 or k141_642_20 or k141_655_128 or k141_693_44 or k141_795_2 | -
L-asparaginase | L-Asparagine + H2O → L-Aspartate + Ammonium | periplasm | 3.5.1.1, 3.5.1.38, 3.5.5.4 | k141_630_11 or k141_669_6 | -
Aspartate racemase | D-Aspartate ⇌ L-Aspartate | cytosol | 5.1.1.13 | k141_551_77 | -
Asparagine synthase (glutamine-hydrolysing) | L-Aspartate + ATP + L-Glutamine + H2O → AMP + L-Asparagine + L-Glutamate + H+ + Diphosphate | cytosol | 6.3.5.4 | k141_466_326 or k141_680_15 | -
L-asparaginase | L-Asparagine + H2O → L-Aspartate + Ammonium | cytosol | 3.5.1.1, 3.5.1.38, 3.5.5.4 | k141_466_326 or k141_630_11 or k141_644_47 or k141_669_6 | -
Asparagine synthetase | L-Aspartate + ATP + Ammonium → AMP + L-Asparagine + H+ + Diphosphate | cytosol | 6.3.1.1, 6.3.5.4 | k141_630_11 or k141_680_15 or k141_689_12 | -
L-aspartate oxidase | L-Aspartate + H2O + O2 → Hydrogen peroxide + Ammonium + Oxaloacetate | cytosol | 1.4.3.16, 1.4.3.2 | k141_232_14 | -
L-aspartase | L-Aspartate → Fumarate + Ammonium | cytosol | 4.3.1.1 | k141_558_5 | -

Subsystem: Alanine and Aspartate Metabolism